# Fatty acid metabolism - Maylandia zebra (zebra mbuna) (part 1 of 2)
KEGG pathway mze01212
Organism: Maylandia zebra (zebra mbuna) (Eukaryotes > Animals > Fishes > other Teleostei)
Genes are placed on KEGG's reference pathway by orthology. The organism may not use every step.
Class: Pathway map

Fatty acid biosynthesis, elongation (module M00083, complete in this genome):
1) Acetyl-[acyl-carrier protein] + Malonyl-[acyl-carrier protein] => Acetoacetyl-[acp]. Acetyl-[acyl-carrier protein] + Malonyl-[acyl-carrier protein] <=> Acetoacetyl-[acp] + CO2 + Acyl-carrier protein (R04355, EC 2.3.1.179, 2.3.1.85). Catalysed by fatty acid synthase, animal type: fasn (101485706); 3-oxoacyl-[acyl-carrier-protein] synthase II: oxsm (101466558).
2) Acetoacetyl-[acp] => (3R)-3-Hydroxybutanoyl-[acyl-carrier protein]. (3R)-3-Hydroxybutanoyl-[acyl-carrier protein] + NADP+ <=> Acetoacetyl-[acp] + NADPH + H+ (R04533, EC 2.3.1.85, 1.1.1.-). Catalysed by fatty acid synthase, animal type: fasn; carbonyl reductase 4 / 3-oxoacyl-[acyl-carrier protein] reductase beta subunit: cbr4 (101485831).
3) (3R)-3-Hydroxybutanoyl-[acyl-carrier protein] => But-2-enoyl-[acyl-carrier protein]. (3R)-3-Hydroxybutanoyl-[acyl-carrier protein] <=> But-2-enoyl-[acyl-carrier protein] + H2O (R04428, EC 2.3.1.85, 4.2.1.-). Catalysed by fatty acid synthase, animal type: fasn; 3-hydroxyacyl-thioester dehydratase, animal type: 101465350.
4) But-2-enoyl-[acyl-carrier protein] => Butyryl-[acp]. Butyryl-[acp] + NADP+ <=> But-2-enoyl-[acyl-carrier protein] + NADPH + H+ (R04430, EC 2.3.1.85, 1.3.1.-). Catalysed by fatty acid synthase, animal type: fasn; mitochondrial enoyl-[acyl-carrier protein] reductase / trans-2-enoyl-CoA reductase: mecr (101474487).
5) Butyryl-[acp] + Malonyl-[acyl-carrier protein] => 3-Oxohexanoyl-[acp]. Butyryl-[acp] + Malonyl-[acyl-carrier protein] <=> 3-Oxohexanoyl-[acp] + CO2 + Acyl-carrier protein (R04952, EC 2.3.1.179, 2.3.1.85). Catalysed by fatty acid synthase, animal type: fasn; 3-oxoacyl-[acyl-carrier-protein] synthase II: oxsm.
6) 3-Oxohexanoyl-[acp] => (3R)-3-Hydroxyhexanoyl-[acyl-carrier protein]. (3R)-3-Hydroxyhexanoyl-[acyl-carrier protein] + NADP+ <=> 3-Oxohexanoyl-[acp] + NADPH + H+ (R04953, EC 2.3.1.85, 1.1.1.-). Catalysed by fatty acid synthase, animal type: fasn; carbonyl reductase 4 / 3-oxoacyl-[acyl-carrier protein] reductase beta subunit: cbr4.
7) (3R)-3-Hydroxyhexanoyl-[acyl-carrier protein] => trans-Hex-2-enoyl-[acp]. (3R)-3-Hydroxyhexanoyl-[acyl-carrier protein] <=> trans-Hex-2-enoyl-[acp] + H2O (R04954, EC 2.3.1.85, 4.2.1.-). Catalysed by fatty acid synthase, animal type: fasn; 3-hydroxyacyl-thioester dehydratase, animal type: 101465350.
8) trans-Hex-2-enoyl-[acp] => Hexanoyl-[acp]. Hexanoyl-[acp] + NADP+ <=> trans-Hex-2-enoyl-[acp] + NADPH + H+ (R04956, EC 2.3.1.85, 1.3.1.-). Catalysed by fatty acid synthase, animal type: fasn; mitochondrial enoyl-[acyl-carrier protein] reductase / trans-2-enoyl-CoA reductase: mecr.
9) Hexanoyl-[acp] + Malonyl-[acyl-carrier protein] => 3-Oxooctanoyl-[acp]. Hexanoyl-[acp] + Malonyl-[acyl-carrier protein] <=> 3-Oxooctanoyl-[acp] + CO2 + Acyl-carrier protein (R04957, EC 2.3.1.179, 2.3.1.85). Catalysed by fatty acid synthase, animal type: fasn; 3-oxoacyl-[acyl-carrier-protein] synthase II: oxsm.
10) 3-Oxooctanoyl-[acp] => (3R)-3-Hydroxyoctanoyl-[acyl-carrier protein]. (3R)-3-Hydroxyoctanoyl-[acyl-carrier protein] + NADP+ <=> 3-Oxooctanoyl-[acp] + NADPH + H+ (R04536, EC 2.3.1.85, 1.1.1.-). Catalysed by fatty acid synthase, animal type: fasn; carbonyl reductase 4 / 3-oxoacyl-[acyl-carrier protein] reductase beta subunit: cbr4.
11) (3R)-3-Hydroxyoctanoyl-[acyl-carrier protein] => trans-Oct-2-enoyl-[acp]. (3R)-3-Hydroxyoctanoyl-[acyl-carrier protein] <=> trans-Oct-2-enoyl-[acp] + H2O (R04537, EC 2.3.1.85, 4.2.1.-). Catalysed by fatty acid synthase, animal type: fasn; 3-hydroxyacyl-thioester dehydratase, animal type: 101465350.
12) trans-Oct-2-enoyl-[acp] => Octanoyl-[acp]. Octanoyl-[acp] + NADP+ <=> trans-Oct-2-enoyl-[acp] + NADPH + H+ (R04959, EC 2.3.1.85, 1.3.1.-). Catalysed by fatty acid synthase, animal type: fasn; mitochondrial enoyl-[acyl-carrier protein] reductase / trans-2-enoyl-CoA reductase: mecr.
13) Octanoyl-[acp] + Malonyl-[acyl-carrier protein] => 3-Oxodecanoyl-[acp]. Octanoyl-[acp] + Malonyl-[acyl-carrier protein] <=> 3-Oxodecanoyl-[acp] + CO2 + Acyl-carrier protein (R04960, EC 2.3.1.179, 2.3.1.85). Catalysed by fatty acid synthase, animal type: fasn; 3-oxoacyl-[acyl-carrier-protein] synthase II: oxsm.
14) 3-Oxodecanoyl-[acp] => (3R)-3-Hydroxydecanoyl-[acyl-carrier protein]. (3R)-3-Hydroxydecanoyl-[acyl-carrier protein] + NADP+ <=> 3-Oxodecanoyl-[acp] + NADPH (R04534, EC 2.3.1.85, 1.1.1.-). Catalysed by fatty acid synthase, animal type: fasn; carbonyl reductase 4 / 3-oxoacyl-[acyl-carrier protein] reductase beta subunit: cbr4.
15) (3R)-3-Hydroxydecanoyl-[acyl-carrier protein] => trans-Dec-2-enoyl-[acp]. (3R)-3-Hydroxydecanoyl-[acyl-carrier protein] <=> trans-Dec-2-enoyl-[acp] + H2O (R04535, EC 2.3.1.85, 4.2.1.-). Catalysed by fatty acid synthase, animal type: fasn; 3-hydroxyacyl-thioester dehydratase, animal type: 101465350.
16) trans-Dec-2-enoyl-[acp] => Decanoyl-[acp]. Decanoyl-[acp] + NADP+ <=> trans-Dec-2-enoyl-[acp] + NADPH + H+ (R04962, EC 2.3.1.85, 1.3.1.-). Catalysed by fatty acid synthase, animal type: fasn; mitochondrial enoyl-[acyl-carrier protein] reductase / trans-2-enoyl-CoA reductase: mecr.
17) Decanoyl-[acp] + Malonyl-[acyl-carrier protein] => 3-Oxododecanoyl-[acp]. Decanoyl-[acp] + Malonyl-[acyl-carrier protein] <=> 3-Oxododecanoyl-[acp] + CO2 + Acyl-carrier protein (R04963, EC 2.3.1.179, 2.3.1.85). Catalysed by fatty acid synthase, animal type: fasn; 3-oxoacyl-[acyl-carrier-protein] synthase II: oxsm.
18) 3-Oxododecanoyl-[acp] => (3R)-3-Hydroxydodecanoyl-[acyl-carrier protein]. (3R)-3-Hydroxydodecanoyl-[acyl-carrier protein] + NADP+ <=> 3-Oxododecanoyl-[acp] + NADPH + H+ (R04964, EC 2.3.1.85, 1.1.1.-). Catalysed by fatty acid synthase, animal type: fasn; carbonyl reductase 4 / 3-oxoacyl-[acyl-carrier protein] reductase beta subunit: cbr4.
19) (3R)-3-Hydroxydodecanoyl-[acyl-carrier protein] => trans-Dodec-2-enoyl-[acp]. (3R)-3-Hydroxydodecanoyl-[acyl-carrier protein] <=> trans-Dodec-2-enoyl-[acp] + H2O (R04965, EC 2.3.1.85, 4.2.1.-). Catalysed by fatty acid synthase, animal type: fasn; 3-hydroxyacyl-thioester dehydratase, animal type: 101465350.
20) trans-Dodec-2-enoyl-[acp] => Dodecanoyl-[acyl-carrier protein]. Dodecanoyl-[acyl-carrier protein] + NADP+ <=> trans-Dodec-2-enoyl-[acp] + NADPH + H+ (R04725, EC 2.3.1.85, 1.3.1.-). Catalysed by fatty acid synthase, animal type: fasn; mitochondrial enoyl-[acyl-carrier protein] reductase / trans-2-enoyl-CoA reductase: mecr.
21) Dodecanoyl-[acyl-carrier protein] + Malonyl-[acyl-carrier protein] => 3-Oxotetradecanoyl-[acp]. Dodecanoyl-[acyl-carrier protein] + Malonyl-[acyl-carrier protein] <=> 3-Oxotetradecanoyl-[acp] + CO2 + Acyl-carrier protein (R04726, EC 2.3.1.179, 2.3.1.85). Catalysed by fatty acid synthase, animal type: fasn; 3-oxoacyl-[acyl-carrier-protein] synthase II: oxsm.
22) 3-Oxotetradecanoyl-[acp] => (3R)-3-Hydroxytetradecanoyl-[acyl-carrier protein]. (3R)-3-Hydroxytetradecanoyl-[acyl-carrier protein] + NADP+ <=> 3-Oxotetradecanoyl-[acp] + NADPH + H+ (R04566, EC 2.3.1.85, 1.1.1.-). Catalysed by fatty acid synthase, animal type: fasn; carbonyl reductase 4 / 3-oxoacyl-[acyl-carrier protein] reductase beta subunit: cbr4.
23) (3R)-3-Hydroxytetradecanoyl-[acyl-carrier protein] => trans-Tetradec-2-enoyl-[acp]. (3R)-3-Hydroxytetradecanoyl-[acyl-carrier protein] <=> trans-Tetradec-2-enoyl-[acp] + H2O (R04568, EC 2.3.1.85, 4.2.1.-). Catalysed by fatty acid synthase, animal type: fasn; 3-hydroxyacyl-thioester dehydratase, animal type: 101465350.
24) trans-Tetradec-2-enoyl-[acp] => Tetradecanoyl-[acp]. Tetradecanoyl-[acp] + NADP+ <=> trans-Tetradec-2-enoyl-[acp] + NADPH + H+ (R04967, EC 2.3.1.85, 1.3.1.-). Catalysed by fatty acid synthase, animal type: fasn; mitochondrial enoyl-[acyl-carrier protein] reductase / trans-2-enoyl-CoA reductase: mecr.
25) Tetradecanoyl-[acp] + Malonyl-[acyl-carrier protein] => 3-Oxohexadecanoyl-[acp]. Tetradecanoyl-[acp] + Malonyl-[acyl-carrier protein] <=> 3-Oxohexadecanoyl-[acp] + CO2 + Acyl-carrier protein (R04968, EC 2.3.1.179, 2.3.1.85). Catalysed by fatty acid synthase, animal type: fasn; 3-oxoacyl-[acyl-carrier-protein] synthase II: oxsm.
26) 3-Oxohexadecanoyl-[acp] => (3R)-3-Hydroxypalmitoyl-[acyl-carrier protein]. (3R)-3-Hydroxypalmitoyl-[acyl-carrier protein] + NADP+ <=> 3-Oxohexadecanoyl-[acp] + NADPH + H+ (R04543, EC 2.3.1.85, 1.1.1.-). Catalysed by fatty acid synthase, animal type: fasn; carbonyl reductase 4 / 3-oxoacyl-[acyl-carrier protein] reductase beta subunit: cbr4.
27) (3R)-3-Hydroxypalmitoyl-[acyl-carrier protein] => trans-Hexadec-2-enoyl-[acp]. (3R)-3-Hydroxypalmitoyl-[acyl-carrier protein] <=> trans-Hexadec-2-enoyl-[acp] + H2O (R04544, EC 2.3.1.85, 4.2.1.-). Catalysed by fatty acid synthase, animal type: fasn; 3-hydroxyacyl-thioester dehydratase, animal type: 101465350.
28) trans-Hexadec-2-enoyl-[acp] => Hexadecanoyl-[acp]. Hexadecanoyl-[acp] + NADP+ <=> trans-Hexadec-2-enoyl-[acp] + NADPH + H+ (R04970, EC 2.3.1.85, 1.3.1.-). Catalysed by fatty acid synthase, animal type: fasn; mitochondrial enoyl-[acyl-carrier protein] reductase / trans-2-enoyl-CoA reductase: mecr.

beta-Oxidation (module M00087, complete in this genome):
1) Palmitoyl-CoA => trans-Hexadec-2-enoyl-CoA. Palmitoyl-CoA + FAD <=> trans-Hexadec-2-enoyl-CoA + FADH2 (R01279, EC 1.3.3.6, 1.3.8.7, 1.3.8.8, 1.3.8.9). Catalysed by acyl-CoA oxidase: acox1 (101471122), acox3 (101477744); acyl-CoA dehydrogenase: acadm (101473542); long-chain-acyl-CoA dehydrogenase: acadl (101469415); very long chain acyl-CoA dehydrogenase: acadvl (101472773).
2) trans-Hexadec-2-enoyl-CoA <=> (S)-3-Hydroxyhexadecanoyl-CoA. (S)-3-Hydroxyhexadecanoyl-CoA <=> trans-Hexadec-2-enoyl-CoA + H2O (R04738, EC 4.2.1.17). Catalysed by enoyl-CoA hydratase: echs1 (101487381); enoyl-CoA hydratase / 3-hydroxyacyl-CoA dehydrogenase / 3,2-trans-enoyl-CoA isomerase: ehhadh (101484421); enoyl-CoA hydratase / long-chain 3-hydroxyacyl-CoA dehydrogenase: hadhab (101468911), hadhaa (101473024).
3) (S)-3-Hydroxyhexadecanoyl-CoA <=> 3-Oxopalmitoyl-CoA. (S)-3-Hydroxyhexadecanoyl-CoA + NAD+ <=> 3-Oxopalmitoyl-CoA + NADH + H+ (R04737, EC 1.1.1.211, 1.1.1.35). Catalysed by 3-hydroxyacyl-CoA dehydrogenase: hadh (101465947); enoyl-CoA hydratase / 3-hydroxyacyl-CoA dehydrogenase / 3,2-trans-enoyl-CoA isomerase: ehhadh; enoyl-CoA hydratase / long-chain 3-hydroxyacyl-CoA dehydrogenase: hadhab, hadhaa.
4) 3-Oxopalmitoyl-CoA <=> Tetradecanoyl-CoA + Acetyl-CoA. Tetradecanoyl-CoA + Acetyl-CoA <=> CoA + 3-Oxopalmitoyl-CoA (R03991, EC 2.3.1.16). Catalysed by acetyl-CoA acyltransferase 2: acaa2 (101475921); acetyl-CoA acyltransferase: hadhb (101471466); acetyl-CoA acyltransferase 1: acaa1 (101465882).
5) Tetradecanoyl-CoA => trans-Tetradec-2-enoyl-CoA. Tetradecanoyl-CoA + FAD <=> trans-Tetradec-2-enoyl-CoA + FADH2 (R03990, EC 1.3.3.6, 1.3.8.7, 1.3.8.8, 1.3.8.9). Catalysed by acyl-CoA oxidase: acox1, acox3; acyl-CoA dehydrogenase: acadm; long-chain-acyl-CoA dehydrogenase: acadl; very long chain acyl-CoA dehydrogenase: acadvl.
6) trans-Tetradec-2-enoyl-CoA <=> (S)-3-Hydroxytetradecanoyl-CoA. (S)-3-Hydroxytetradecanoyl-CoA <=> trans-Tetradec-2-enoyl-CoA + H2O (R04740, EC 4.2.1.17). Catalysed by enoyl-CoA hydratase: echs1; enoyl-CoA hydratase / 3-hydroxyacyl-CoA dehydrogenase / 3,2-trans-enoyl-CoA isomerase: ehhadh; enoyl-CoA hydratase / long-chain 3-hydroxyacyl-CoA dehydrogenase: hadhab, hadhaa.
7) (S)-3-Hydroxytetradecanoyl-CoA <=> 3-Oxotetradecanoyl-CoA. (S)-3-Hydroxytetradecanoyl-CoA + NAD+ <=> 3-Oxotetradecanoyl-CoA + NADH (R04739, EC 1.1.1.211, 1.1.1.35). Catalysed by 3-hydroxyacyl-CoA dehydrogenase: hadh; enoyl-CoA hydratase / 3-hydroxyacyl-CoA dehydrogenase / 3,2-trans-enoyl-CoA isomerase: ehhadh; enoyl-CoA hydratase / long-chain 3-hydroxyacyl-CoA dehydrogenase: hadhab, hadhaa.
8) 3-Oxotetradecanoyl-CoA <=> Lauroyl-CoA + Acetyl-CoA. Lauroyl-CoA + Acetyl-CoA <=> CoA + 3-Oxotetradecanoyl-CoA (R03858, EC 2.3.1.16). Catalysed by acetyl-CoA acyltransferase 2: acaa2; acetyl-CoA acyltransferase: hadhb; acetyl-CoA acyltransferase 1: acaa1.
9) Lauroyl-CoA => 2-trans-Dodecenoyl-CoA. Lauroyl-CoA + FAD <=> 2-trans-Dodecenoyl-CoA + FADH2 (R03857, EC 1.3.3.6, 1.3.8.7, 1.3.8.8). Catalysed by acyl-CoA oxidase: acox1, acox3; acyl-CoA dehydrogenase: acadm; long-chain-acyl-CoA dehydrogenase: acadl.
10) 2-trans-Dodecenoyl-CoA <=> (S)-3-Hydroxydodecanoyl-CoA. (S)-3-Hydroxydodecanoyl-CoA <=> 2-trans-Dodecenoyl-CoA + H2O (R04170, EC 4.2.1.17). Catalysed by enoyl-CoA hydratase: echs1; enoyl-CoA hydratase / 3-hydroxyacyl-CoA dehydrogenase / 3,2-trans-enoyl-CoA isomerase: ehhadh; enoyl-CoA hydratase / long-chain 3-hydroxyacyl-CoA dehydrogenase: hadhab, hadhaa.
11) (S)-3-Hydroxydodecanoyl-CoA <=> 3-Oxododecanoyl-CoA. (S)-3-Hydroxydodecanoyl-CoA + NAD+ <=> 3-Oxododecanoyl-CoA + NADH + H+ (R04741, EC 1.1.1.211, 1.1.1.35). Catalysed by 3-hydroxyacyl-CoA dehydrogenase: hadh; enoyl-CoA hydratase / 3-hydroxyacyl-CoA dehydrogenase / 3,2-trans-enoyl-CoA isomerase: ehhadh; enoyl-CoA hydratase / long-chain 3-hydroxyacyl-CoA dehydrogenase: hadhab, hadhaa.
12) 3-Oxododecanoyl-CoA <=> Decanoyl-CoA + Acetyl-CoA. Decanoyl-CoA + Acetyl-CoA <=> CoA + 3-Oxododecanoyl-CoA (R04742, EC 2.3.1.16). Catalysed by acetyl-CoA acyltransferase 2: acaa2; acetyl-CoA acyltransferase: hadhb; acetyl-CoA acyltransferase 1: acaa1.
13) Decanoyl-CoA => trans-Dec-2-enoyl-CoA. Decanoyl-CoA + FAD <=> trans-Dec-2-enoyl-CoA + FADH2 (R04754, EC 1.3.3.6, 1.3.8.7, 1.3.8.8). Catalysed by acyl-CoA oxidase: acox1, acox3; acyl-CoA dehydrogenase: acadm; long-chain-acyl-CoA dehydrogenase: acadl.
14) trans-Dec-2-enoyl-CoA <=> (S)-Hydroxydecanoyl-CoA. (S)-Hydroxydecanoyl-CoA <=> trans-Dec-2-enoyl-CoA + H2O (R04744, EC 4.2.1.17). Catalysed by enoyl-CoA hydratase: echs1; enoyl-CoA hydratase / 3-hydroxyacyl-CoA dehydrogenase / 3,2-trans-enoyl-CoA isomerase: ehhadh; enoyl-CoA hydratase / long-chain 3-hydroxyacyl-CoA dehydrogenase: hadhab, hadhaa.
15) (S)-Hydroxydecanoyl-CoA <=> 3-Oxodecanoyl-CoA. (S)-Hydroxydecanoyl-CoA + NAD+ <=> 3-Oxodecanoyl-CoA + NADH + H+ (R04743, EC 1.1.1.211, 1.1.1.35). Catalysed by 3-hydroxyacyl-CoA dehydrogenase: hadh; enoyl-CoA hydratase / 3-hydroxyacyl-CoA dehydrogenase / 3,2-trans-enoyl-CoA isomerase: ehhadh; enoyl-CoA hydratase / long-chain 3-hydroxyacyl-CoA dehydrogenase: hadhab, hadhaa.
16) 3-Oxodecanoyl-CoA <=> Octanoyl-CoA + Acetyl-CoA. Octanoyl-CoA + Acetyl-CoA <=> CoA + 3-Oxodecanoyl-CoA (R03778, EC 2.3.1.16). Catalysed by acetyl-CoA acyltransferase 2: acaa2; acetyl-CoA acyltransferase: hadhb; acetyl-CoA acyltransferase 1: acaa1.
17) Octanoyl-CoA => trans-Oct-2-enoyl-CoA. Octanoyl-CoA + FAD <=> trans-Oct-2-enoyl-CoA + FADH2 (R03777, EC 1.3.3.6, 1.3.8.7, 1.3.8.8). Catalysed by acyl-CoA oxidase: acox1, acox3; acyl-CoA dehydrogenase: acadm; long-chain-acyl-CoA dehydrogenase: acadl.
18) trans-Oct-2-enoyl-CoA <=> (S)-3-Hydroxyoctanoyl-CoA. (S)-3-Hydroxyoctanoyl-CoA <=> trans-Oct-2-enoyl-CoA + H2O (R04746, EC 4.2.1.17). Catalysed by enoyl-CoA hydratase: echs1; enoyl-CoA hydratase / 3-hydroxyacyl-CoA dehydrogenase / 3,2-trans-enoyl-CoA isomerase: ehhadh; enoyl-CoA hydratase / long-chain 3-hydroxyacyl-CoA dehydrogenase: hadhab, hadhaa.
19) (S)-3-Hydroxyoctanoyl-CoA <=> 3-Oxooctanoyl-CoA. (S)-3-Hydroxyoctanoyl-CoA + NAD+ <=> 3-Oxooctanoyl-CoA + NADH + H+ (R04745, EC 1.1.1.211, 1.1.1.35). Catalysed by 3-hydroxyacyl-CoA dehydrogenase: hadh; enoyl-CoA hydratase / 3-hydroxyacyl-CoA dehydrogenase / 3,2-trans-enoyl-CoA isomerase: ehhadh; enoyl-CoA hydratase / long-chain 3-hydroxyacyl-CoA dehydrogenase: hadhab, hadhaa.
20) 3-Oxooctanoyl-CoA <=> Hexanoyl-CoA + Acetyl-CoA. Hexanoyl-CoA + Acetyl-CoA <=> CoA + 3-Oxooctanoyl-CoA (R04747, EC 2.3.1.16). Catalysed by acetyl-CoA acyltransferase 2: acaa2; acetyl-CoA acyltransferase: hadhb; acetyl-CoA acyltransferase 1: acaa1.
21) Hexanoyl-CoA => trans-Hex-2-enoyl-CoA. Hexanoyl-CoA + FAD <=> trans-Hex-2-enoyl-CoA + FADH2 (R04751, EC 1.3.3.6, 1.3.8.1, 1.3.8.5, 1.3.8.7, 1.3.8.8). Catalysed by acyl-CoA oxidase: acox1, acox3; butyryl-CoA dehydrogenase: acads (101477731); acyl-CoA dehydrogenase: acadm; long-chain-acyl-CoA dehydrogenase: acadl; short-chain 2-methylacyl-CoA dehydrogenase: acadsb (101471898).
22) trans-Hex-2-enoyl-CoA <=> (S)-Hydroxyhexanoyl-CoA. (S)-Hydroxyhexanoyl-CoA <=> trans-Hex-2-enoyl-CoA + H2O (R04749, EC 4.2.1.17). Catalysed by enoyl-CoA hydratase: echs1; enoyl-CoA hydratase / 3-hydroxyacyl-CoA dehydrogenase / 3,2-trans-enoyl-CoA isomerase: ehhadh; enoyl-CoA hydratase / long-chain 3-hydroxyacyl-CoA dehydrogenase: hadhab, hadhaa.
23) (S)-Hydroxyhexanoyl-CoA <=> 3-Oxohexanoyl-CoA. (S)-Hydroxyhexanoyl-CoA + NAD+ <=> 3-Oxohexanoyl-CoA + NADH + H+ (R04748, EC 1.1.1.211, 1.1.1.35). Catalysed by 3-hydroxyacyl-CoA dehydrogenase: hadh; enoyl-CoA hydratase / 3-hydroxyacyl-CoA dehydrogenase / 3,2-trans-enoyl-CoA isomerase: ehhadh; enoyl-CoA hydratase / long-chain 3-hydroxyacyl-CoA dehydrogenase: hadhab, hadhaa.
24) 3-Oxohexanoyl-CoA <=> Butanoyl-CoA + Acetyl-CoA. Acetyl-CoA + Butanoyl-CoA <=> CoA + 3-Oxohexanoyl-CoA (R01177, EC 2.3.1.16, 2.3.1.9). Catalysed by acetyl-CoA C-acetyltransferase: acat2 (101479210), acat1 (101479361); acetyl-CoA acyltransferase 2: acaa2; acetyl-CoA acyltransferase: hadhb; acetyl-CoA acyltransferase 1: acaa1.
25) Butanoyl-CoA <=> Crotonoyl-CoA. Butanoyl-CoA + FAD <=> FADH2 + Crotonoyl-CoA (R01175, EC 1.3.3.6, 1.3.8.1, 1.3.8.7). Catalysed by acyl-CoA oxidase: acox1, acox3; butyryl-CoA dehydrogenase: acads; acyl-CoA dehydrogenase: acadm; short-chain 2-methylacyl-CoA dehydrogenase: acadsb.
